A KEGG organism pathway
Organism: Oculina patagonica
Genes are placed on KEGG's reference pathway by orthology. The organism may not use every step.
Only part of this genome's gene assignments is listed here.

Reactions:
  6-Hydroxyhexanoic acid => Adipate semialdehyde. 6-Hydroxyhexanoic acid + NADP+ <=> Adipate semialdehyde + NADPH + H+ (R05231, EC 1.1.1.2). Catalysed by alcohol dehydrogenase (NADP+): LOC144639413 (144639413).

This pathway is Degradation of aromatic compounds - Oculina patagonica.
KEGG pathway opg01220
Class: Pathway map
